A KEGG organism pathway
Organism: Kaustia mangrovi (Prokaryotes > Bacteria > Alphaproteobacteria > Kaustia) (part 6 of 8)
Projected from a reference pathway through KEGG orthologs, so not all of it need apply to this organism.

Further reactions:
* 2,5-Dioxopentanoate <=> 2-Oxoglutarate. 2,5-Dioxopentanoate + NADP+ + H2O <=> 2-Oxoglutarate + NADPH + H+ (R00264, EC 1.2.1.3). Catalysed by aldehyde dehydrogenase (NAD+): HW532_01680.
* Prephenate <=> Phenylpyruvate. Prephenate <=> Phenylpyruvate + H2O + CO2 (R01373, EC 4.2.1.51). Catalysed by prephenate dehydratase: HW532_14830.
* Phenylpyruvate <=> L-Phenylalanine. L-Phenylalanine + 2-Oxoglutarate <=> Phenylpyruvate + L-Glutamate (R00694, EC 2.6.1.1, 2.6.1.9). Catalysed by aspartate aminotransferase: HW532_01045, HW532_14100; histidinol-phosphate aminotransferase: HW532_14050, HW532_15200.
* Prephenate <=> 3-(4-Hydroxyphenyl)pyruvate. Prephenate + NAD+ <=> 3-(4-Hydroxyphenyl)pyruvate + CO2 + NADH + H+ (R01728, EC 1.3.1.12). Catalysed by cyclohexadieny/prephenate dehydrogenase: HW532_15205; prephenate dehydrogenase: HW532_17190.
* L-Arogenate <=> L-Tyrosine. L-Arogenate + NAD+ <=> L-Tyrosine + CO2 + NADH + H+ (R00732, EC 1.3.1.43). Catalysed by cyclohexadieny/prephenate dehydrogenase: HW532_15205.
* L-Arogenate <=> L-Phenylalanine. L-Arogenate <=> L-Phenylalanine + H2O + CO2 (R00691, EC 4.2.1.51). Catalysed by prephenate dehydratase: HW532_14830.
* Choline <=> Betaine aldehyde. Choline + Acceptor <=> Betaine aldehyde + Reduced acceptor (R01025, EC 1.1.99.1). Catalysed by choline dehydrogenase: betA (HW532_05870).
* D-Glucose 1-phosphate <=> D-Glucose 6-phosphate (R08639, EC 5.4.2.2). Catalysed by phosphomannomutase / phosphoglucomutase: HW532_03855.
* D-Arginine <=> 5-Guanidino-2-oxopentanoate. D-Arginine + Acceptor + H2O <=> 5-Guanidino-2-oxopentanoate + Ammonia + Reduced acceptor (R11018, EC 1.4.99.6). Catalysed by D-arginine dehydrogenase: HW532_14705.
* Hexadecanoic acid <=> Palmitoyl-CoA. ATP + Hexadecanoic acid + CoA <=> AMP + Palmitoyl-CoA + Diphosphate (R01280, EC 6.2.1.3). Catalysed by long-chain-fatty-acid---CoA ligase: HW532_01760, HW532_05570, HW532_07290, HW532_09245.
* Ubiquinone + NADH + H+ => Ubiquinol + NAD+. Ubiquinone + NADH + H+ + 4 H+ <=> Ubiquinol + NAD+ + 4 H+ (R11945, EC 7.1.1.2). Catalysed by NADH-quinone oxidoreductase subunit A: HW532_20115; NADH-quinone oxidoreductase subunit B: HW532_20120; NADH-quinone oxidoreductase subunit C: HW532_20125; NADH-quinone oxidoreductase subunit D: HW532_20135; NADH-quinone oxidoreductase subunit E: nuoE (HW532_20140); NADH-quinone oxidoreductase subunit F: nuoF (HW532_20145); NADH-quinone oxidoreductase subunit G: HW532_20150; NADH-quinone oxidoreductase subunit H: nuoH (HW532_20155); NADH-quinone oxidoreductase subunit I: nuoI (HW532_20165); NADH-quinone oxidoreductase subunit J: HW532_20170; NADH-quinone oxidoreductase subunit K: nuoK (HW532_20175); NADH-quinone oxidoreductase subunit L: nuoL (HW532_20180); NADH-quinone oxidoreductase subunit M: HW532_20185; NADH-quinone oxidoreductase subunit N: nuoN (HW532_20190).
* D-Ribose 5-phosphate <=> 5-Phospho-alpha-D-ribose 1-diphosphate. ATP + D-Ribose 5-phosphate <=> AMP + 5-Phospho-alpha-D-ribose 1-diphosphate (R01049, EC 2.7.6.1). Catalysed by ribose-phosphate pyrophosphokinase: HW532_17235.
* 2-Oxoadipate <=> Glutaryl-CoA. 2-Oxoadipate + CoA + NAD+ <=> Glutaryl-CoA + CO2 + NADH + H+ (R01933, EC 1.2.1.-). Catalysed by dihydrolipoyl dehydrogenase: lpdA, HW532_07695; 2-oxoglutarate dehydrogenase E2 component (dihydrolipoamide succinyltransferase): odhB.
* Malonyl-[acyl-carrier protein] + Hexadecanoyl-[acp] <=> 3-Oxostearoyl-[acp]. Hexadecanoyl-[acp] + Malonyl-[acyl-carrier protein] <=> 3-Oxostearoyl-[acp] + Acyl-carrier protein + CO2 (R07762, EC 2.3.1.179, 2.3.1.41). Catalysed by 3-oxoacyl-[acyl-carrier-protein] synthase I: fabB; 3-oxoacyl-[acyl-carrier-protein] synthase II: fabF.
* 3-Oxostearoyl-[acp] <=> (3R)-3-Hydroxyoctadecanoyl-[acyl-carrier protein]. 3-Oxostearoyl-[acp] + NADPH + H+ <=> (3R)-3-Hydroxyoctadecanoyl-[acyl-carrier protein] + NADP+ (R07763, EC 1.1.1.100). Catalysed by 3-oxoacyl-[acyl-carrier protein] reductase: HW532_03315, HW532_04050, HW532_06530, HW532_06945, fabG, HW532_08130, HW532_08135, HW532_08160, HW532_09950, HW532_09985, HW532_13305, HW532_16240, HW532_19490.
* (3R)-3-Hydroxyoctadecanoyl-[acyl-carrier protein] <=> (2E)-Octadecenoyl-[acp]. (3R)-3-Hydroxyoctadecanoyl-[acyl-carrier protein] <=> (2E)-Octadecenoyl-[acp] + H2O (R07764, EC 2.3.1.-, 4.2.1.-). Catalysed by 3-hydroxyacyl-[acyl-carrier-protein] dehydratase: fabZ.
* (2E)-Octadecenoyl-[acp] <=> Octadecanoyl-[acyl-carrier protein]. (2E)-Octadecenoyl-[acp] + NADH + H+ <=> Octadecanoyl-[acyl-carrier protein] + NAD+ (R07765, EC 1.3.1.9). Catalysed by enoyl-[acyl-carrier protein] reductase I: fabI.
* Octanoic acid <=> [Lipoyl-carrier protein E2]-N6-octanoyl-L-lysine. ATP + Octanoic acid + Lipoyl-carrier protein E2 <=> [Lipoyl-carrier protein E2]-N6-octanoyl-L-lysine + AMP + Diphosphate (R12429, EC 6.3.1.20). Catalysed by lipoate---protein ligase: HW532_10645.
* Retinol <=> Retinal. Retinol + NAD+ <=> Retinal + NADH + H+ (R02124, EC 1.1.1.1). Catalysed by S-(hydroxymethyl)glutathione dehydrogenase / alcohol dehydrogenase: HW532_20305; alcohol dehydrogenase, propanol-preferring: HW532_10450, adhP (HW532_20715).
* CoA <=> Acyl-carrier protein. CoA + Apo-[acyl-carrier protein] <=> Adenosine 3',5'-bisphosphate + Acyl-carrier protein (R01625, EC 2.7.8.7). Catalysed by holo-[acyl-carrier protein] synthase: HW532_03100.
* Pantetheine 4'-phosphate <=> Dephospho-CoA. Dephospho-CoA + H2O <=> Pantetheine 4'-phosphate + AMP (R03036, EC 3.6.1.9). Catalysed by nucleoside triphosphate diphosphatase: mazG (HW532_01815).
* Acetyl-CoA <=> Malonyl-CoA. Malonyl-CoA <=> Acetyl-CoA + CO2 (R00233, EC 4.1.1.9). Catalysed by malonyl-CoA decarboxylase: HW532_14955.
* Acetoacetyl-CoA <=> Acetoacetate. ATP + Acetoacetate + CoA <=> AMP + Diphosphate + Acetoacetyl-CoA (R01357, EC 6.2.1.16). Catalysed by acetoacetyl-CoA synthetase: HW532_13455.
* Acetoacetyl-CoA <=> (S)-3-Hydroxybutanoyl-CoA. (S)-3-Hydroxybutanoyl-CoA + NADP+ <=> Acetoacetyl-CoA + NADPH + H+ (R01976, EC 1.1.1.157). Catalysed by 3-hydroxybutyryl-CoA dehydrogenase: HW532_06125, HW532_11125.
* (S)-3-Hydroxybutanoyl-CoA <=> (R)-3-Hydroxybutanoyl-CoA (R03276, EC 5.1.2.3). Catalysed by 3-hydroxyacyl-CoA dehydrogenase / enoyl-CoA hydratase / 3-hydroxybutyryl-CoA epimerase: HW532_01080.
* (R)-3-Hydroxybutanoyl-CoA <=> Poly-beta-hydroxybutyrate. n (R)-3-Hydroxybutanoyl-CoA <=> Poly-beta-hydroxybutyrate + n CoA (R04254, EC 2.3.1.304). Catalysed by poly[(R)-3-hydroxyalkanoate] polymerase subunit PhaC: HW532_16475, phaC (HW532_21240).
* Poly-beta-hydroxybutyrate <=> (R)-3-((R)-3-Hydroxybutanoyloxy)butanoate. Poly-beta-hydroxybutyrate + H2O <=> Poly[(R)-3-hydroxybutanoate]x + (R)-3-((R)-3-Hydroxybutanoyloxy)butanoate (R05118, EC 3.1.1.75). Catalysed by poly(3-hydroxybutyrate) depolymerase: HW532_12230.
* 3-Oxopropanoate <=> beta-Alanine. L-Alanine + 3-Oxopropanoate <=> Pyruvate + beta-Alanine (R00907, EC 2.6.1.18). Catalysed by beta-alanine--pyruvate transaminase: HW532_02950, HW532_05210.
* Propanoyl-CoA <=> Propanoyl phosphate. Propanoyl-CoA + Orthophosphate <=> Propanoyl phosphate + CoA (R00921, EC 2.3.1.8). Catalysed by phosphate acetyltransferase: pta.
* Propanoyl-CoA <=> Enzyme N6-(S-propyldihydrolipoyl)lysine. Propanoyl-CoA + Enzyme N6-(dihydrolipoyl)lysine <=> CoA + Enzyme N6-(S-propyldihydrolipoyl)lysine (R10998, EC 2.3.1.168). Catalysed by 2-oxoisovalerate dehydrogenase E2 component (dihydrolipoyl transacylase): HW532_09295.
* L-Glutamate <=> L-Glutamine. L-Glutamine + H2O <=> L-Glutamate + Ammonia (R00256, EC 3.5.1.2, 6.3.5.5). Catalysed by carbamoyl-phosphate synthase large subunit: carB; carbamoyl-phosphate synthase small subunit: carA; phosphoribosylformylglycinamidine synthase subunit PurQ / glutaminase: purQ.
* L-Glutamate <=> D-Glutamate (R00260, EC 5.1.1.3). Catalysed by glutamate racemase: HW532_20440.
* 2-Oxoglutarate <=> L-Glutamate. 2 L-Glutamate + NADP+ <=> L-Glutamine + 2-Oxoglutarate + NADPH + H+ (R00114, EC 1.4.1.13). Catalysed by glutamate synthase (NADPH) small chain: HW532_05470.
* L-Glutamate <=> (S)-1-Pyrroline-5-carboxylate. (S)-1-Pyrroline-5-carboxylate + NAD+ + 2 H2O <=> L-Glutamate + NADH + H+ (R00707, EC 1.2.1.88). Catalysed by RHH-type transcriptional regulator, proline utilization regulon repressor / proline dehydrogenase / delta 1-pyrroline-5-carboxylate dehydrogenase: putA.
* 2-Oxoglutarate <=> L-Glutamate. L-Glutamate + NAD+ + H2O <=> 2-Oxoglutarate + Ammonia + NADH + H+ (R00243, EC 1.4.1.2, 1.4.1.3). Catalysed by glutamate dehydrogenase (NAD(P)+): HW532_09300; glutamate dehydrogenase: HW532_11615.
* Glyoxylate <=> Glycolate. Glycolate + NADP+ <=> Glyoxylate + NADPH + H+ (R00465, EC 1.1.1.79). Catalysed by glyoxylate/hydroxypyruvate reductase: HW532_14870, HW532_16135, HW532_16470.
* (4R)-4-Hydroxy-2-oxoglutarate <=> L-erythro-4-Hydroxyglutamate. L-erythro-4-Hydroxyglutamate + 2-Oxoglutarate <=> (4R)-4-Hydroxy-2-oxoglutarate + L-Glutamate (R05052, EC 2.6.1.1). Catalysed by aspartate aminotransferase: HW532_01045, HW532_14100.
* L-erythro-4-Hydroxyglutamate <=> L-1-Pyrroline-3-hydroxy-5-carboxylate. L-1-Pyrroline-3-hydroxy-5-carboxylate + NAD+ + 2 H2O <=> L-erythro-4-Hydroxyglutamate + NADH + H+ (R04444, EC 1.2.1.88). Catalysed by RHH-type transcriptional regulator, proline utilization regulon repressor / proline dehydrogenase / delta 1-pyrroline-5-carboxylate dehydrogenase: putA.
* L-erythro-4-Hydroxyglutamate <=> L-1-Pyrroline-3-hydroxy-5-carboxylate. L-1-Pyrroline-3-hydroxy-5-carboxylate + NADP+ + 2 H2O <=> L-erythro-4-Hydroxyglutamate + NADPH + H+ (R04445, EC 1.2.1.88). Catalysed by RHH-type transcriptional regulator, proline utilization regulon repressor / proline dehydrogenase / delta 1-pyrroline-5-carboxylate dehydrogenase: putA.
* L-erythro-4-Hydroxyglutamate <=> L-4-Hydroxyglutamate semialdehyde. L-erythro-4-Hydroxyglutamate + NADH + H+ <=> L-4-Hydroxyglutamate semialdehyde + NAD+ + H2O (R05051, EC 1.2.1.88). Catalysed by RHH-type transcriptional regulator, proline utilization regulon repressor / proline dehydrogenase / delta 1-pyrroline-5-carboxylate dehydrogenase: putA.
* (4R)-4-Hydroxy-2-oxoglutarate <=> L-erythro-4-Hydroxyglutamate. D-Aspartate + (4R)-4-Hydroxy-2-oxoglutarate <=> Oxaloacetate + L-erythro-4-Hydroxyglutamate (R05053, EC 2.6.1.21). Catalysed by D-alanine transaminase: HW532_11150, HW532_16145.
* Glyoxylate <=> Glycolate. Glycolate + Acceptor <=> Glyoxylate + Reduced acceptor (R00476, EC 1.1.99.14). Catalysed by glycolate dehydrogenase FAD-linked subunit: HW532_01930; glycolate dehydrogenase FAD-binding subunit: glcE; glycolate dehydrogenase iron-sulfur subunit: glcF.
* L-Serine + Glyoxylate <=> Glycine + Hydroxypyruvate. L-Serine + Pyruvate <=> Hydroxypyruvate + L-Alanine (R00585, EC 2.6.1.51). Catalysed by alanine-glyoxylate transaminase / serine-glyoxylate transaminase / serine-pyruvate transaminase: HW532_11035, HW532_13575.
* Pyridoxine <=> Pyridoxine phosphate. ATP + Pyridoxine <=> ADP + Pyridoxine phosphate (R01909, EC 2.7.1.35). Catalysed by pyridoxine kinase: pdxY (HW532_11050).
* Glycine <=> L-Threonine. L-Threonine <=> Glycine + Acetaldehyde (R00751, EC 4.1.2.48). Catalysed by threonine aldolase: HW532_05450.
* Ammonia <=> Carbamoyl phosphate. ATP + Ammonia + HCO3- <=> ADP + Carbamoyl phosphate + H2O (R00150, EC 2.7.2.2). Catalysed by carbamate kinase: arcC (HW532_07060).
* Acetate <=> Acetyl adenylate. ATP + Acetate <=> Diphosphate + Acetyl adenylate (R00316, EC 6.2.1.1). Catalysed by acetyl-CoA synthetase: acs.
* Acetyl adenylate <=> Acetyl-CoA. Acetyl adenylate + CoA <=> AMP + Acetyl-CoA (R00236, EC 6.2.1.1). Catalysed by acetyl-CoA synthetase: acs.
* Acetaldehyde <=> Acetate. Acetaldehyde + NAD+ + H2O <=> Acetate + NADH + H+ (R00710, EC 1.2.1.3). Catalysed by aldehyde dehydrogenase (NAD+): HW532_01680.
* Methylphosphonate <=> alpha-D-Ribose 1-methylphosphonate 5-triphosphate. ATP + Methylphosphonate <=> alpha-D-Ribose 1-methylphosphonate 5-triphosphate + Adenine (R10185, EC 2.7.8.37). Catalysed by alpha-D-ribose 1-methylphosphonate 5-triphosphate synthase subunit PhnL: phnL (HW532_14665); alpha-D-ribose 1-methylphosphonate 5-triphosphate synthase subunit PhnI: HW532_14680; alpha-D-ribose 1-methylphosphonate 5-triphosphate synthase subunit PhnH: phnH (HW532_14685); alpha-D-ribose 1-methylphosphonate 5-triphosphate synthase subunit PhnG: phnG (HW532_14690).
* alpha-D-Ribose 1-methylphosphonate 5-triphosphate <=> alpha-D-Ribose 1-methylphosphonate 5-phosphate. alpha-D-Ribose 1-methylphosphonate 5-triphosphate + H2O <=> alpha-D-Ribose 1-methylphosphonate 5-phosphate + Diphosphate (R10186, EC 3.6.1.63). Catalysed by alpha-D-ribose 1-methylphosphonate 5-triphosphate diphosphatase: HW532_14660.
* alpha-D-Ribose 1-methylphosphonate 5-phosphate <=> alpha-D-Ribose 1,2-cyclic phosphate 5-phosphate. alpha-D-Ribose 1-methylphosphonate 5-phosphate + S-Adenosyl-L-methionine + Reduced acceptor <=> alpha-D-Ribose 1,2-cyclic phosphate 5-phosphate + Methane + L-Methionine + 5'-Deoxyadenosine + Acceptor (R10204, EC 4.7.1.1). Catalysed by alpha-D-ribose 1-methylphosphonate 5-phosphate C-P lyase: HW532_14675.
* alpha-D-Ribose 1,2-cyclic phosphate 5-phosphate <=> D-Ribose 1,5-bisphosphate. alpha-D-Ribose 1,2-cyclic phosphate 5-phosphate + H2O <=> D-Ribose 1,5-bisphosphate (R10205, EC 3.1.4.55). Catalysed by phosphoribosyl 1,2-cyclic phosphate phosphodiesterase: HW532_01805.
* D-Ribose 1,5-bisphosphate <=> 5-Phospho-alpha-D-ribose 1-diphosphate. D-Ribose 1,5-bisphosphate + ATP <=> 5-Phospho-alpha-D-ribose 1-diphosphate + ADP (R06836, EC 2.7.4.23). Catalysed by ribose 1,5-bisphosphokinase: phnN (HW532_14650).
* Pyruvate <=> (R)-Lactate. (R)-Lactate + 2 Ferricytochrome c <=> Pyruvate + 2 Ferrocytochrome c + 2 H+ (R00197, EC 1.1.2.4). Catalysed by D-lactate dehydrogenase (cytochrome): HW532_03560.
* Acetyl phosphate <=> Acetate. Acetyl phosphate + H2O <=> Acetate + Orthophosphate (R00317, EC 3.6.1.7). Catalysed by acylphosphatase: HW532_00640.
* Pyruvate <=> L-Cysteine. L-Cysteine + H2O <=> Hydrogen sulfide + Pyruvate + Ammonia (R00782, EC 4.4.1.1, 4.4.1.13). Catalysed by cystathionine gamma-lyase: HW532_20300; cysteine-S-conjugate beta-lyase: metC.
* L-Cystine <=> Thiocysteine. L-Cystine + H2O <=> Pyruvate + Ammonia + Thiocysteine (R02408, EC 4.4.1.1, 4.4.1.13). Catalysed by cystathionine gamma-lyase: HW532_20300; cysteine-S-conjugate beta-lyase: metC.
* L-Cysteate <=> 3-Sulfopyruvate. L-Cysteate + 2-Oxoglutarate <=> 3-Sulfopyruvate + L-Glutamate (R02433, EC 2.6.1.1). Catalysed by aspartate aminotransferase: HW532_01045, HW532_14100.
* Pyruvate <=> D-Alanine. D-Alanine + 2-Oxoglutarate <=> Pyruvate + D-Glutamate (R01148, EC 2.6.1.21). Catalysed by D-alanine transaminase: HW532_11150, HW532_16145.
* D-Alanine <=> D-Alanyl-D-alanine. ATP + 2 D-Alanine <=> ADP + Orthophosphate + D-Alanyl-D-alanine (R01150, EC 6.3.2.4). Catalysed by D-alanine-D-alanine ligase: HW532_20620.
* Pyruvate <=> D-Alanine. D-Amino acid + Pyruvate <=> 2-Oxo acid + D-Alanine (R01344, EC 2.6.1.21). Catalysed by D-alanine transaminase: HW532_11150, HW532_16145.
* Pyruvate <=> Mercaptopyruvate. Mercaptopyruvate + Thioredoxin <=> Hydrogen sulfide + Pyruvate + Thioredoxin disulfide (R03105, EC 2.8.1.2). Catalysed by thiosulfate/3-mercaptopyruvate sulfurtransferase: sseA (HW532_02685).
* Pyruvate <=> Acetate. Pyruvate + Ubiquinone + H2O <=> Acetate + Ubiquinol + CO2 (R03145, EC 1.2.5.1). Catalysed by pyruvate dehydrogenase (quinone): HW532_03600.
* 3-Sulfinylpyruvate <=> 3-Sulfino-L-alanine. 3-Sulfino-L-alanine + 2-Oxoglutarate <=> 3-Sulfinylpyruvate + L-Glutamate (R02619, EC 2.6.1.1). Catalysed by aspartate aminotransferase: HW532_01045, HW532_14100.
* L-Cysteine + [Enzyme]-cysteine <=> [Enzyme]-S-sulfanylcysteine. [Enzyme]-cysteine + L-Cysteine <=> [Enzyme]-S-sulfanylcysteine + L-Alanine (R07460, EC 2.8.1.7). Catalysed by cysteine desulfurase: HW532_19880.
* Sulfoacetaldehyde <=> Acetyl phosphate. Sulfoacetaldehyde + Orthophosphate <=> Acetyl phosphate + Sulfite (R05651, EC 2.3.3.15). Catalysed by sulfoacetaldehyde acetyltransferase: xsc (HW532_01515).
* Taurine <=> Sulfoacetaldehyde. Taurine + Pyruvate <=> Sulfoacetaldehyde + L-Alanine (R05652, EC 2.6.1.77). Catalysed by taurine-pyruvate aminotransferase: HW532_15990.
* Mercaptopyruvate <=> L-Cysteine. L-Cysteine + 2-Oxoglutarate <=> Mercaptopyruvate + Glutamate (R00896, EC 2.6.1.1). Catalysed by aspartate aminotransferase: HW532_01045, HW532_14100.
* Phosphoenolpyruvate <=> Pyruvate. Nucleoside triphosphate + Pyruvate <=> NDP + Phosphoenolpyruvate (R02320, EC 2.7.1.40). Catalysed by pyruvate kinase: pyk.
* Oxaloacetate <=> L-Aspartate. L-Aspartate + H2O + Oxygen <=> Oxaloacetate + Ammonia + Hydrogen peroxide (R00357, EC 1.4.3.16). Catalysed by L-aspartate oxidase: HW532_10410.
* Glycine + Glyoxylate <=> D-erythro-3-Hydroxyaspartate. D-erythro-3-Hydroxyaspartate <=> Glycine + Glyoxylate (R09718, EC 4.1.3.41). Catalysed by 3-hydroxy-D-aspartate aldolase: HW532_14250.
* Glycine <=> N,N-Dimethylglycine. 2 S-Adenosyl-L-methionine + Glycine <=> 2 S-Adenosyl-L-homocysteine + N,N-Dimethylglycine (R10060, EC 2.1.1.156). Catalysed by glycine/sarcosine N-methyltransferase: HW532_17805.
* Glyoxylate <=> Glycolate. Glycolate + NAD+ <=> Glyoxylate + NADH + H+ (R00717, EC 1.1.1.26). Catalysed by glyoxylate reductase: HW532_12540.
* 2-Oxoglutarate <=> Succinyl-CoA. 2-Oxoglutarate + CoA + NAD+ <=> Succinyl-CoA + CO2 + NADH + H+ (R08549, EC 1.2.1.105). Catalysed by 2-oxoglutarate dehydrogenase E1 component: HW532_07705; dihydrolipoyl dehydrogenase: lpdA, HW532_07695; 2-oxoglutarate dehydrogenase E2 component (dihydrolipoamide succinyltransferase): odhB.
* D-Glutamate <=> D-Glutamine. D-Glutamine + H2O <=> D-Glutamate + Ammonia (R01579, EC 3.5.1.2). Catalysed by phosphoribosylformylglycinamidine synthase subunit PurQ / glutaminase: purQ.
* Succinate semialdehyde <=> 2,4-Dihydroxyhept-2-enedioate. Succinate semialdehyde + Pyruvate <=> 2,4-Dihydroxyhept-2-enedioate (R01647, EC 4.1.2.52). Catalysed by 4-hydroxy-2-oxoheptanedioate aldolase: HW532_14395, HW532_21870.
* 2-Hydroxy-6-oxoocta-2,4,7-trienoate <=> 3-Vinylcatechol. 3-Vinylcatechol + Oxygen <=> 2-Hydroxy-6-oxoocta-2,4,7-trienoate (R05404, EC 1.13.11.2). Catalysed by catechol 2,3-dioxygenase: HW532_17575.
* 2-Methylpropanoyl-CoA <=> 2-Methylprop-2-enoyl-CoA. 2-Methylpropanoyl-CoA + Acceptor <=> 2-Methylprop-2-enoyl-CoA + Reduced acceptor (R02661, EC 1.3.8.7). Catalysed by acyl-CoA dehydrogenase: HW532_05605, HW532_09385.
* 2-Methylprop-2-enoyl-CoA <=> (S)-3-Hydroxyisobutyryl-CoA. 2-Methylprop-2-enoyl-CoA + H2O <=> (S)-3-Hydroxyisobutyryl-CoA (R04224, EC 4.2.1.17). Catalysed by enoyl-CoA hydratase: HW532_12185; 3-hydroxyacyl-CoA dehydrogenase / enoyl-CoA hydratase / 3-hydroxybutyryl-CoA epimerase: HW532_01080.
* (S)-3-Hydroxyisobutyrate <=> (S)-Methylmalonate semialdehyde. (S)-3-Hydroxyisobutyrate + NAD+ <=> (S)-Methylmalonate semialdehyde + NADH + H+ (R05066, EC 1.1.1.31). Catalysed by 3-hydroxyisobutyrate dehydrogenase: HW532_17830.
* (S)-Methylmalonate semialdehyde <=> Propanoyl-CoA. (S)-Methylmalonate semialdehyde + CoA + NAD+ <=> Propanoyl-CoA + CO2 + NADH + H+ (R00935, EC 1.2.1.27). Catalysed by malonate-semialdehyde dehydrogenase (acetylating) / methylmalonate-semialdehyde dehydrogenase: HW532_07730, HW532_09040.
* (S)-Methylmalonate semialdehyde <=> Methylmalonate. (S)-Methylmalonate semialdehyde + NAD+ + H2O <=> Methylmalonate + NADH + H+ (R03869, EC 1.2.1.3). Catalysed by aldehyde dehydrogenase (NAD+): HW532_01680.
* (S)-Methylmalonate semialdehyde <=> L-3-Aminoisobutanoate. L-Alanine + (S)-Methylmalonate semialdehyde <=> Pyruvate + L-3-Aminoisobutanoate (R04187, EC 2.6.1.18). Catalysed by beta-alanine--pyruvate transaminase: HW532_02950, HW532_05210.
* 2-Methylpropanoyl-CoA <=> [Dihydrolipoyllysine-residue (2-methylpropanoyl)transferase] S-(2-methylpropanoyl)dihydrolipoyllysine. 2-Methylpropanoyl-CoA + Enzyme N6-(dihydrolipoyl)lysine <=> CoA + [Dihydrolipoyllysine-residue (2-methylpropanoyl)transferase] S-(2-methylpropanoyl)dihydrolipoyllysine (R02662, EC 2.3.1.168). Catalysed by 2-oxoisovalerate dehydrogenase E2 component (dihydrolipoyl transacylase): HW532_09295.
* D-Phenylalanine <=> Phenylpyruvate. D-Phenylalanine + H2O + Quinone <=> Phenylpyruvate + Ammonia + Hydroquinone (R01374, EC 1.4.5.1). Catalysed by D-amino-acid dehydrogenase: HW532_18810.
* D-Phenylalanine <=> Phenylpyruvate. D-Phenylalanine + 2-Oxoglutarate <=> Phenylpyruvate + D-Glutamate (R01582, EC 2.6.1.21). Catalysed by D-alanine transaminase: HW532_11150, HW532_16145.
* 2-Phenylacetamide <=> Phenylacetic acid. 2-Phenylacetamide + H2O <=> Phenylacetic acid + Ammonia (R02540, EC 3.5.1.4). Catalysed by amidase: HW532_08875.
* 3-Fumarylpyruvate <=> Fumarate + Pyruvate. 3-Fumarylpyruvate + H2O <=> Fumarate + Pyruvate (R01085, EC 3.7.1.20). Catalysed by fumarylpyruvate hydrolase: HW532_14695.
* L-Phenylalanine <=> 2-Phenylacetamide. L-Phenylalanine + Oxygen <=> 2-Phenylacetamide + CO2 (R00698, EC 1.11.1.21). Catalysed by catalase-peroxidase: katG (HW532_05680).
* 4-Coumaryl alcohol <=> p-Hydroxyphenyl lignin (R04007, EC 1.11.1.21). Catalysed by catalase-peroxidase: katG.
* Coniferyl alcohol <=> Guaiacyl lignin (R02596, EC 1.11.1.21). Catalysed by catalase-peroxidase: katG.
* Sinapyl alcohol <=> Syringyl lignin (R03919, EC 1.11.1.21). Catalysed by catalase-peroxidase: katG.
* Itaconate <=> Itaconyl-CoA. ATP + Itaconate + CoA <=> ADP + Orthophosphate + Itaconyl-CoA (R02404, EC 6.2.1.5). Catalysed by succinyl-CoA synthetase alpha subunit: sucD; succinyl-CoA synthetase beta subunit: sucC.
* GTP <=> GMP. GTP + H2O <=> GMP + Diphosphate (R00426, EC 3.6.1.9). Catalysed by nucleoside triphosphate diphosphatase: mazG.
* GTP <=> Guanosine 3'-diphosphate 5'-triphosphate. ATP + GTP <=> AMP + Guanosine 3'-diphosphate 5'-triphosphate (R00429, EC 2.7.6.5). Catalysed by GTP diphosphokinase / guanosine-3',5'-bis(diphosphate) 3'-diphosphatase: HW532_00125, HW532_03110.
* Guanosine 3'-diphosphate 5'-triphosphate <=> Guanosine 3',5'-bis(diphosphate). Guanosine 3'-diphosphate 5'-triphosphate + H2O <=> Guanosine 3',5'-bis(diphosphate) + Orthophosphate (R03409, EC 3.6.1.11, 3.6.1.40). Catalysed by exopolyphosphatase / guanosine-5'-triphosphate,3'-diphosphate pyrophosphatase: HW532_18295, ppx (HW532_19690).
* Guanosine 3',5'-bis(diphosphate) <=> GDP. Guanosine 3',5'-bis(diphosphate) + H2O <=> GDP + Diphosphate (R00336, EC 3.1.7.2). Catalysed by GTP diphosphokinase / guanosine-3',5'-bis(diphosphate) 3'-diphosphatase: HW532_00125, HW532_03110.
* GDP <=> GTP. GTP + Pyruvate <=> GDP + Phosphoenolpyruvate (R00430, EC 2.7.1.40). Catalysed by pyruvate kinase: pyk.
* GTP <=> 3',5'-Cyclic GMP. GTP <=> 3',5'-Cyclic GMP + Diphosphate (R00434, EC 4.6.1.1). Catalysed by adenylate cyclase: HW532_00630, HW532_05530, HW532_13535, HW532_14160, HW532_19325.
* Guanine <=> GMP. GMP + Diphosphate <=> Guanine + 5-Phospho-alpha-D-ribose 1-diphosphate (R01229, EC 2.4.2.22, 2.4.2.8). Catalysed by hypoxanthine phosphoribosyltransferase: hpt (HW532_06050); xanthine phosphoribosyltransferase: gpt (HW532_01375).
* Xanthine <=> Xanthosine 5'-phosphate. Xanthosine 5'-phosphate + Diphosphate <=> Xanthine + 5-Phospho-alpha-D-ribose 1-diphosphate (R02142, EC 2.4.2.22, 2.4.2.8). Catalysed by hypoxanthine phosphoribosyltransferase: hpt; xanthine phosphoribosyltransferase: gpt.
* Xanthosine 5'-phosphate <=> Xanthosine. Xanthosine 5'-phosphate + H2O <=> Xanthosine + Orthophosphate (R02719, EC 3.1.3.5). Catalysed by 5'/3'-nucleotidase: surE.
* dGTP <=> dGMP. dGTP + H2O <=> dGMP + Diphosphate (R01855, EC 3.6.1.-). Catalysed by XTP/dITP diphosphohydrolase: rdgB (HW532_12320).
* dGTP <=> Deoxyguanosine. dGTP + H2O <=> Deoxyguanosine + Triphosphate (R01856, EC 3.1.5.1). Catalysed by dGTPase: HW532_02480.
* Deoxyguanosine <=> dGMP. dGMP + H2O <=> Deoxyguanosine + Orthophosphate (R01968, EC 3.1.3.5, 3.1.3.89). Catalysed by 5'/3'-nucleotidase: surE; 5'-nucleotidase: HW532_04830, HW532_21475.
* Dihydrofolate <=> Folate. Dihydrofolate + NAD+ <=> Folate + NADH + H+ (R02235, EC 1.5.1.3). Catalysed by dihydrofolate reductase: HW532_20290.
* Folate <=> Tetrahydrofolate. Tetrahydrofolate + 2 NAD+ <=> Folate + 2 NADH + 2 H+ (R00937, EC 1.5.1.3). Catalysed by dihydrofolate reductase: HW532_20290.
* Tetrahydrofolate <=> 10-Formyltetrahydrofolate. 10-Formyltetrahydrofolate + H2O <=> Formate + Tetrahydrofolate (R00944, EC 3.5.1.10). Catalysed by formyltetrahydrofolate deformylase: purU (HW532_09125).
* Folinic acid <=> 5,10-Methenyltetrahydrofolate. ATP + Folinic acid + H+ <=> ADP + Orthophosphate + 5,10-Methenyltetrahydrofolate (R02301, EC 6.3.3.2). Catalysed by 5-formyltetrahydrofolate cyclo-ligase: HW532_15305.
* Tetrahydrofolate <=> 10-Formyltetrahydrofolate. L-Methionyl-tRNA + 10-Formyltetrahydrofolate <=> Tetrahydrofolate + N-Formylmethionyl-tRNA (R03940, EC 2.1.2.9). Catalysed by methionyl-tRNA formyltransferase: HW532_14780.
* Tetrahydrofolate <=> 5,10-Methenyltetrahydrofolate. 5'-Phosphoribosylglycinamide + 5,10-Methenyltetrahydrofolate + H2O <=> 5'-Phosphoribosyl-N-formylglycinamide + Tetrahydrofolate (R04326, EC 2.1.2.2). Catalysed by phosphoribosylglycinamide formyltransferase 1: HW532_04925.
* Folate <=> Tetrahydrofolate. Tetrahydrofolate + 2 NADP+ <=> Folate + 2 NADPH + 2 H+ (R00940, EC 1.5.1.3). Catalysed by dihydrofolate reductase: HW532_20290.
* Dihydrofolate <=> Folate. Dihydrofolate + NADP+ <=> Folate + NADPH + H+ (R02236, EC 1.5.1.3). Catalysed by dihydrofolate reductase: HW532_20290.
* Thiosulfate <=> Sulfite. Thiosulfate + Cyanide ion <=> Sulfite + Thiocyanate (R01931, EC 2.8.1.1). Catalysed by thiosulfate/3-mercaptopyruvate sulfurtransferase: sseA.
* AMP <=> Adenine. AMP + H2O <=> Adenine + D-Ribose 5-phosphate (R00182, EC 3.2.2.4). Catalysed by AMP nucleosidase: HW532_09255.
* Adenosine <=> Adenine. Adenosine + Orthophosphate <=> Adenine + alpha-D-Ribose 1-phosphate (R01561, EC 2.4.2.1). Catalysed by purine-nucleoside/S-methyl-5'-thioadenosine phosphorylase / adenosine deaminase: pgeF.
* AMP <=> Adenine. AMP + Diphosphate <=> Adenine + 5-Phospho-alpha-D-ribose 1-diphosphate (R00190, EC 2.4.2.7). Catalysed by adenine phosphoribosyltransferase: HW532_17280.
* ATP <=> AMP. ATP + H2O <=> AMP + Diphosphate (R00087, EC 3.6.1.9). Catalysed by nucleoside triphosphate diphosphatase: mazG.
* ATP <=> 3',5'-Cyclic AMP. ATP <=> 3',5'-Cyclic AMP + Diphosphate (R00089, EC 4.6.1.1). Catalysed by adenylate cyclase: HW532_00630, HW532_05530, HW532_13535, HW532_14160, HW532_19325.
* 3',5'-Cyclic AMP <=> AMP. 3',5'-Cyclic AMP + H2O <=> AMP (R00191, EC 3.1.4.53). Catalysed by 3',5'-cyclic-AMP phosphodiesterase: HW532_16060.
* dATP <=> dADP. dATP + Pyruvate <=> dADP + Phosphoenolpyruvate (R01138, EC 2.7.1.40). Catalysed by pyruvate kinase: pyk.
* dADP <=> dAMP. ATP + dAMP <=> ADP + dADP (R01547, EC 2.7.4.3). Catalysed by adenylate kinase: HW532_00545.
* dAMP <=> Deoxyadenosine. dAMP + H2O <=> Deoxyadenosine + Orthophosphate (R02088, EC 3.1.3.5, 3.1.3.89). Catalysed by 5'/3'-nucleotidase: surE; 5'-nucleotidase: HW532_04830, HW532_21475.
* Methanesulfonic acid <=> Sulfite. Methanesulfonic acid + Reduced FMN + Oxygen <=> FMN + Sulfite + H2O + Formaldehyde (R10206, EC 1.14.14.34, 1.14.14.5). Catalysed by FMN reductase: HW532_08120.
* Cob(I)yrinate a,c diamide <=> Adenosyl cobyrinate a,c diamide. Cob(I)yrinate a,c diamide + ATP <=> Adenosyl cobyrinate a,c diamide + Triphosphate (R05220, EC 2.5.1.17). Catalysed by cob(I)alamin adenosyltransferase: HW532_06105; cob(I)alamin adenosyltransferase: cobO.
* 1-(5'-Phosphoribosyl)-5-amino-4-imidazolecarboxamide <=> 5-Amino-4-imidazolecarboxyamide. 1-(5'-Phosphoribosyl)-5-amino-4-imidazolecarboxamide + Diphosphate <=> 5-Amino-4-imidazolecarboxyamide + 5-Phospho-alpha-D-ribose 1-diphosphate (R04378, EC 2.4.2.7). Catalysed by adenine phosphoribosyltransferase: HW532_17280.
* IMP <=> Hypoxanthine. IMP + Diphosphate <=> Hypoxanthine + 5-Phospho-alpha-D-ribose 1-diphosphate (R01132, EC 2.4.2.8). Catalysed by hypoxanthine phosphoribosyltransferase: hpt.
* 3-Methyl-2-oxobutanoic acid <=> L-Valine. L-Valine + H2O + NAD+ <=> 3-Methyl-2-oxobutanoic acid + Ammonia + NADH + H+ (R01434, EC 1.4.1.9). Catalysed by leucine dehydrogenase: HW532_01065.
* 3-Methyl-2-oxobutanoic acid <=> [Dihydrolipoyllysine-residue (2-methylpropanoyl)transferase] S-(2-methylpropanoyl)dihydrolipoyllysine. 3-Methyl-2-oxobutanoic acid + Enzyme N6-(lipoyl)lysine <=> [Dihydrolipoyllysine-residue (2-methylpropanoyl)transferase] S-(2-methylpropanoyl)dihydrolipoyllysine + CO2 (R01701, EC 1.2.4.4). Catalysed by 2-oxoisovalerate dehydrogenase E1 component subunit alpha: pdhA; 2-oxoisovalerate dehydrogenase E1 component subunit beta: HW532_09290; 2-oxoisovalerate dehydrogenase E1 component: HW532_06905.
* 2-Oxobutanoate <=> 2-(alpha-Hydroxypropyl)thiamine diphosphate. 2-Oxobutanoate + Thiamin diphosphate <=> 2-(alpha-Hydroxypropyl)thiamine diphosphate + CO2 (R10996, EC 1.2.4.4). Catalysed by 2-oxoisovalerate dehydrogenase E1 component subunit alpha: pdhA; 2-oxoisovalerate dehydrogenase E1 component subunit beta: HW532_09290; 2-oxoisovalerate dehydrogenase E1 component: HW532_06905.
* 2-(alpha-Hydroxypropyl)thiamine diphosphate <=> Enzyme N6-(S-propyldihydrolipoyl)lysine. 2-(alpha-Hydroxypropyl)thiamine diphosphate + Enzyme N6-(lipoyl)lysine <=> Enzyme N6-(S-propyldihydrolipoyl)lysine + Thiamin diphosphate (R10997, EC 1.2.4.4). Catalysed by 2-oxoisovalerate dehydrogenase E1 component subunit alpha: pdhA; 2-oxoisovalerate dehydrogenase E1 component subunit beta: HW532_09290; 2-oxoisovalerate dehydrogenase E1 component: HW532_06905.
* (S)-3-Methyl-2-oxopentanoic acid <=> L-Isoleucine. L-Isoleucine + NAD+ + H2O <=> (S)-3-Methyl-2-oxopentanoic acid + Ammonia + NADH + H+ (R02196, EC 1.4.1.9). Catalysed by leucine dehydrogenase: HW532_01065.

The pathway described above: Metabolic pathways - Kaustia mangrovi
KEGG pathway kmn01100
